De Novo Triacylglycerol Biosynthesis TG(16:1(9Z)/24:1(15Z)/20:3(8Z,11Z,14Z)) (PW161024)

Organism: Bos taurus
Category: Metabolic
Propagated by homology from PW033834

Description:
A triglyceride (TG, triacylglycerol, TAG, or triacylglyceride) is an ester derived from glycerol and three fatty acids. Triglycerides are the main constituents of body fat in humans and other animals, as well as vegetable fat. They are also present in the blood to enable the bidirectional transference of adipose fat and blood glucose from the liver, and are a major component of human skin oils. (Wikipedia) De novo biosynthesis of triglycerides is also known as the phosphatidic acid pathway, and it is mainly associated with the liver and adipose tissue. All membrane-localized enzymes are coloured dark green in the image. First, dihydroxyacetone phosphate (or glycerone phosphate) from glycolysis is used by the cytosolic enzyme glycerol-3-phosphate dehydrogenase [NAD(+)] to synthesize sn-glycerol 3-phosphate. Second, the mitochondrial outer membrane enzyme glycerol-3-phosphate acyltransferase esterifies an acyl-group to the sn-1 position of sn-glycerol 3-phosphate to form 1-acyl-sn-glycerol 3-phosphate (lysophosphatidic acid or LPA). The next three steps are localized to the endoplasmic reticulum membrane. The enzyme 1-acyl-sn-glycerol-3-phosphate acyltransferase converts LPA into phosphatidic acid (1,2-diacyl-sn-glycerol 3-phosphate) by esterifying an acyl-group to the sn-2 position of the glycerol backbone. Next, magnesium-dependent phosphatidate phosphatase catalyzes the conversion of phosphatidic acid into diacylglycerol. Last, the enzyme diacylglycerol O-acyltransferase synthesizes triacylglycerol from diacylglycerol and a fatty acyl-CoA.

Reactions among these elements:
1. Dihydroxyacetone phosphate + NADH => Glycerol 3-phosphate + NAD; enzyme: Glycerol-3-phosphate dehydrogenase [NAD(+)], cytoplasmic (GPD1)
2. Palmitoleyl-CoA + Glycerol 3-phosphate => Coenzyme A + LysoPA(16:1(9Z)/0:0); enzyme: Glycerol-3-phosphate acyltransferase (GNPAT), glycerol-3-phosphate acyltransferase
3. LysoPA(16:1(9Z)/0:0) + Nervonoyl-CoA => Coenzyme A + PA(16:1(9Z)/24:1(15Z)); enzyme: 1-Acyl-sn-glycerol-3-phosphate acyltransferase (AGPAT1)
4. PA(16:1(9Z)/24:1(15Z)) + Water => DG(16:1(9Z)/24:1(15Z)/0:0) + Phosphate; enzyme: Phosphatidate phosphatase
5. DG(16:1(9Z)/24:1(15Z)/0:0) + Dihomo-γ-Linolenoyl-CoA => TG(16:1(9Z)/24:1(15Z)/20:3(8Z,11Z,14Z)) + Coenzyme A; enzyme: Diacylglycerol O-acyltransferase

Proteins:
Glycerol-3-phosphate dehydrogenase [NAD(+)], cytoplasmic (GPD1, Q5EA88)

Metabolites:
Coenzyme A; DG(16:1(9Z)/24:1(15Z)/0:0); Dihomo-γ-Linolenoyl-CoA; Dihydroxyacetone phosphate; Glycerol 3-phosphate; Hydrogen Ion; LysoPA(16:1(9Z)/0:0); NAD; NADH; Nervonoyl-CoA; PA(16:1(9Z)/24:1(15Z)); Palmitoleyl-CoA; Phosphate; TG(16:1(9Z)/24:1(15Z)/20:3(8Z,11Z,14Z)); Water